One subsystem of CFT073 (PaulineGHG/aucomana), a genome-scale metabolic model of an organism or community that the file does not name: 10 reactions and 7 genes.

1. Ribonuclease P protein component
   a tRNA precursor with a 5' extension and a short 3' extension + H2O → a tRNA precursor with a short 3' extension + a tRNA fragment  (cytosol)
   Genes: c4628

2. Ribonuclease PH
   a tRNA precursor with a short 3' extension + phosphate → an uncharged tRNA + a ribonucleoside diphosphate  (cytosol)
   Genes: c4467

3. Ribonuclease D
   a tRNA precursor with a short 3' extension → a nucleoside 5'-monophosphate + an uncharged tRNA  (cytosol)
   Genes: (c2045) or (c2208)

4. Exoribonuclease II
   a tRNA precursor with a 5' extension and a long 3' trailer + H2O → a tRNA precursor with a 5' extension + a ribonucleoside 5'-monophosphate  (cytosol)
   Genes: (c2812) or (c1757)

5. Ribonuclease P protein component
   H2O + a tRNA precursor with a 5' extension → an uncharged tRNA + a tRNA fragment  (cytosol)
   Genes: c4628

6. Ribonuclease E
   a polycistronic tRNA precursor + H2O → a tRNA precursor with a 5' extension and a long 3' trailer + a polycistronic tRNA precursor  (cytosol)
   Genes: c1353

7. Ribonuclease E
   a polycistronic tRNA precursor + H2O → a tRNA precursor with a 5' extension and a short 3' extension + a polycistronic tRNA precursor  (cytosol)
   Genes: c1353

8. Ribonuclease PH
   a tRNA precursor with a 5' extension and a short 3' extension + phosphate → a tRNA precursor with a 5' extension + a ribonucleoside diphosphate  (cytosol)
   Genes: c4467

9. Ribonuclease D
   a tRNA precursor with a 5' extension and a short 3' extension → a tRNA precursor with a 5' extension + a ribonucleoside 5'-monophosphate  (cytosol)
   Genes: (c2045) or (c2208)

10. Exoribonuclease II
   a tRNA precursor with a 5' extension and a long 3' trailer + H2O → a tRNA precursor with a 5' extension and a short 3' extension + a nucleoside 5'-monophosphate  (cytosol)
   Genes: c1757

Genes: c4628, c2812, c1757, c1353, c4467, c2045, c2208

Subsystem: tRNA processing